Vibrio_SEED_model (ashi198/FBA_analysis): Glycerolipid metabolism
Organism: an organism or community that the file does not name
3 reactions and 8 genes.
The model file names no subsystems; reactions are grouped by the subsystem or pathway that their identifiers have in BiGG, VMH, KEGG or MetaCyc, so a group may be only a fragment of its pathway.

1. ATP:glycerol 3-phosphotransferase, EC 2.7.1.30
   ATP + Glycerol ⇌ ADP + H+ + Glycerol-3-phosphate  (cytosol_0)
   Genes: fig|6666666.1014822.peg.746

2. Glycerol:NAD+ oxidoreductase, EC 1.1.1.-, 1.1.1.1, 1.1.1.21
   NAD + Glycerol ⇌ NADH + H+ + D-Glyceraldehyde  (cytosol_0)
   Genes: fig|6666666.1014822.peg.4052 or fig|6666666.1014822.peg.5011 or fig|6666666.1014822.peg.2553

3. D-Glyceraldehyde:NAD+ oxidoreductase, EC 1.2.1.3
   H2O + NAD + D-Glyceraldehyde → NADH + 2 H+ + Glycerate  (cytosol_0)
   Genes: fig|6666666.1014822.peg.3599 or fig|6666666.1014822.peg.3629 or fig|6666666.1014822.peg.4001 or fig|6666666.1014822.peg.2925